One subsystem of reduced_model_S40 (LewisLabUCSD/iCHO3K), a genome-scale metabolic model of an organism or community that the file does not name: 27 reactions and 8 genes.

- h2o + heparan sulfate proteoglycan => protein-linked serine residue (glycosaminoglycan attachment site) + heparan sulfate, free chain in the lysosome. heparan sulfate proteoglycan protease, lysosome (endosome), no gene assigned.
- h2o + heparan sulfate, free chain <=> proton + sulfate + heparan sulfate, degradation product 1 in the lysosome. N-acetylglucosamine-6-sulfatase, lysosomal, encoded by Gns.
- h2o + heparan sulfate, degradation product 1 => proton + sulfate + heparan sulfate, degradation product 2 in the lysosome. heparan-N-sulfatase, lysosomal, encoded by Sgsh.
- acetyl-coa [cytosol] + heparan sulfate, degradation product 2 [lysosome] => coenzyme a [cytosol] + proton [lysosome] + heparan sulfate, degradation product 3 [lysosome]. heparan-glucosaminide N-acetyltransferase, lysosomal, encoded by Hgsnat.
- h2o + heparan sulfate, degradation product 3 => n-acetyl-d-glucosamine + heparan sulfate, degradation product 4 in the lysosome. alpha-N-acetylglucosaminidase, lysosomal, encoded by Naglu.
- h2o + heparan sulfate, degradation product 4 => l-iduronate + heparan sulfate, degradation product 5 in the lysosome. alpha-L-iduronidase, lysosomal, encoded by Idua.
- h2o + heparan sulfate, degradation product 5 <=> proton + sulfate + heparan sulfate, degradation product 6 in the lysosome. N-acetylglucosamine-6-sulfatase, lysosomal, encoded by Gns.
- h2o + heparan sulfate, degradation product 6 => proton + sulfate + heparan sulfate, degradation product 7 in the lysosome. heparan-N-sulfatase, lysosomal, encoded by Sgsh.
- acetyl-coa [cytosol] + heparan sulfate, degradation product 7 [lysosome] => coenzyme a [cytosol] + proton [lysosome] + heparan sulfate, degradation product 8 [lysosome]. heparan-glucosaminide N-acetyltransferase, lysosomal, encoded by Hgsnat.
- h2o + heparan sulfate, degradation product 8 => n-acetyl-d-glucosamine + heparan sulfate, degradation product 9 in the lysosome. alpha-N-acetylglucosaminidase, lysosomal, encoded by Naglu.
- h2o + heparan sulfate, degradation product 9 => d-glucuronate + heparan sulfate, degradation product 10 in the lysosome. beta-glucuronidase, lysosomal, encoded by Hpse or Gusb.
- h2o + heparan sulfate, degradation product 10 <=> proton + sulfate + heparan sulfate, degradation product 11 in the lysosome. N-acetylglucosamine-3-sulfatase, lysosomal, no gene assigned.
- h2o + heparan sulfate, degradation product 11 <=> proton + sulfate + heparan sulfate, degradation product 12 in the lysosome. N-acetylglucosamine-6-sulfatase, lysosomal, encoded by Gns.
- h2o + heparan sulfate, degradation product 12 => proton + sulfate + heparan sulfate, degradation product 13 in the lysosome. heparan-N-sulfatase, lysosomal, encoded by Sgsh.
- acetyl-coa [cytosol] + heparan sulfate, degradation product 13 [lysosome] => coenzyme a [cytosol] + proton [lysosome] + heparan sulfate, degradation product 14 [lysosome]. heparan-glucosaminide N-acetyltransferase, lysosomal, encoded by Hgsnat.
- h2o + heparan sulfate, degradation product 14 => n-acetyl-d-glucosamine + heparan sulfate, degradation product 15 in the lysosome. alpha-N-acetylglucosaminidase, lysosomal, encoded by Naglu.
- h2o + heparan sulfate, degradation product 15 => proton + sulfate + heparan sulfate, degradation product 16 in the lysosome. iduronate-2-sulfatase, lysosomal, encoded by Ids.
- h2o + heparan sulfate, degradation product 16 => l-iduronate + heparan sulfate, degradation product 17 in the lysosome. alpha-L-iduronidase, lysosomal, encoded by Idua.
- h2o + heparan sulfate, degradation product 17 <=> proton + sulfate + heparan sulfate, degradation product 18 in the lysosome. N-acetylglucosamine-3-sulfatase, lysosomal, no gene assigned.
- h2o + heparan sulfate, degradation product 18 => proton + sulfate + heparan sulfate, degradation product 19 in the lysosome. heparan-N-sulfatase, lysosomal, encoded by Sgsh.
- acetyl-coa [cytosol] + heparan sulfate, degradation product 19 [lysosome] => coenzyme a [cytosol] + proton [lysosome] + heparan sulfate, degradation product 20 [lysosome]. heparan-glucosaminide N-acetyltransferase, lysosomal, encoded by Hgsnat.
- h2o + heparan sulfate, degradation product 20 => n-acetyl-d-glucosamine + heparan sulfate, degradation product 21 in the lysosome. alpha-N-acetylglucosaminidase, lysosomal, encoded by Naglu.
- h2o + heparan sulfate, degradation product 21 => proton + sulfate + heparan sulfate, degradation product 22 in the lysosome. iduronate-2-sulfatase, lysosomal, encoded by Ids.
- h2o + heparan sulfate, degradation product 22 => l-iduronate + heparan sulfate, degradation product 23 in the lysosome. alpha-L-iduronidase, lysosomal, encoded by Idua.
- h2o + heparan sulfate, degradation product 23 <=> proton + sulfate + heparan sulfate, degradation product 24 in the lysosome. N-acetylglucosamine-3-sulfatase, lysosomal, no gene assigned.
- h2o + heparan sulfate, degradation product 24 => n-acetyl-d-glucosamine + heparan sulfate, degradation product 25 in the lysosome. alpha-N-acetylglucosaminidase, lysosomal, encoded by Naglu.
- 3 h2o + heparan sulfate, degradation product 25 => 2 d-galactose + d-glucuronate + aldehydo-d-xylose in the lysosome. degradation of proteoglycan linkage region, lysosomal, no gene assigned.

Subsystem: HEPARAN SULFATE DEGRADATION